GCA_000026225.1 (dienerlab/2026_strain_course): ascorbate glutathione cycle
Organism: an organism or community that the file does not name
3 reactions and 2 genes.

- 2 H+ + 2 Ascorbate radical => L-Ascorbate + Dehydroascorbate in the cytosol. rxn02280 (EC 1.11.1.11), no gene assigned.
- H2O2 + L-Ascorbate => 2 H2O + Dehydroascorbate in the cytosol. L-Ascorbate:hydrogen-peroxide oxidoreductase (EC 1.11.1.11), no gene assigned.
- Oxidized glutathione + L-Ascorbate => 2 GSH + Dehydroascorbate in the cytosol. Glutathione:dehydroascorbate oxidoreductase (EC 1.8.5.1), encoded by CU928158_2_3044 or CU928158_2_4140.